AGORA2 Acinetobacter baumannii AB 1649 8, a genome-scale metabolic model of Acinetobacter baumannii AB 1649 8: subsystems with one or two reactions

- 1-Hydroxy-2-naphthoate + 2 proton + Nicotinamide adenine dinucleotide - reduced + O2 → 1,2-Naphthalenediol + Carbon dioxide + Water + Nicotinamide adenine dinucleotide in the cytosol. Salicylate hydroxylase (EC 1.14.13.1), encoded by B745_RS0116330 or B745_RS0113120 or B745_RS0116335.
- proton + Nicotinamide adenine dinucleotide - reduced + O2 + Salicylic acid, o-Hydroxybenzoic acid → Catechol + Carbon dioxide + Water + Nicotinamide adenine dinucleotide in the cytosol. salicylate,NADH:oxygen oxidoreductase (1-hydroxylating, decarboxylating) (EC 1.14.13.1), encoded by B745_RS0116330 or B745_RS0116335 or B745_RS0113120.
Subsystem: Polycyclic aromatic hydrocarbon degradation

- 3-hydroxypropanoyl-CoA(4-) ⇌ Water + acryloyl-CoA(4-) in the cytosol. 3-Hydroxypropionyl-CoA hydro-lyase, encoded by B745_RS0102810 or B745_RS0116455 or B745_RS0114225 or B745_RS0104605 or B745_RS0108505.
Subsystem: Carbon fixation pathways in prokaryotes

- 4-nitrophenyl phosphate(2-) + Water → proton + hydrogenphosphate + 4-Hydroxynitrobenzene, p-Nitrophenol in the cytosol. 4-Nitrophenyl phosphate phosphohydrolase (EC 3.1.3.1, 3.1.3.2, 3.1.3.41), encoded by B745_RS0101110.
Subsystem: Aminobenzoate degradation

- (2-Aminoethyl)phosphonate + Pyruvate → L-alanine + Phosphonoacetaldehyde in the cytosol. 2 aminoethylphosphonate pyruvate transaminase (EC 2.6.1.37), encoded by B745_RS0108535.
Subsystem: Phosphonate and phosphinate metabolism

- dTTP + D-Glucose 1-phosphate + proton → dTDP-glucose(2-) + Diphosphate in the cytosol. Glucose-1-Phosphate Thymidylyltransferase (EC 2.7.7.24), encoded by B745_RS0106005.
- dTDP-glucose(2-) → dTDP-4-dehydro-6-deoxy-alpha-D-glucose(2-) + Water in the cytosol. DTDPglucose 4, 6-Dehydratase (EC 4.2.1.46), encoded by B745_RS0106010.
Subsystem: Nucleotide sugar metabolism

- D-Glucose 1-phosphate + proton + UTP ⇌ Diphosphate + UDPglucose in the cytosol. UTP-Glucose-1-Phosphate Uridylyltransferase (EC 2.7.7.9), encoded by B745_RS0105940.
- UDPglucose ⇌ UDP-D-galactose(2-) in the cytosol. UDPglucose 4-Epimerase (EC 5.1.3.2), encoded by B745_RS0109090 or B745_RS0105925.
Subsystem: Galactose metabolism

- L-Glutamyl-tRNA(Glu) + proton + Nicotinamide adenine dinucleotide phosphate - reduced → L-Glutamate 1-semialdehyde + Nicotinamide adenine dinucleotide phosphate + tRNA (Glu) in the cytosol. glutamyl-tRNA reductase (EC 1.2.1.70), encoded by B745_RS0112375.
- ATP + L-glutamate + tRNA (Glu) → AMP + L-Glutamyl-tRNA(Glu) + Diphosphate in the cytosol. Glutamyl-tRNA synthetase (EC 6.1.1.17), encoded by B745_RS0107085.
Subsystem: tRNA Charging

- Carbon dioxide + Water ⇌ proton + Bicarbonate in the cytosol. Carboxylic Acid Dissociation (EC 4.2.1.1), encoded by B745_RS0113615 or B745_RS0110860.
Subsystem: Miscellaneous

- Water + Isochorismate → 2,3-Dihydro-2,3-dihydroxybenzoate + Pyruvate in the cytosol. isochorismatase (EC 3.3.2.1), encoded by B745_RS0105385.
Subsystem: Biosynthesis of siderophore group nonribosomal peptides

- proton + Indolepyruvate ⇌ Carbon dioxide + indol-3-ylacetaldehyde in the cytosol. Indole-3-pyruvate decarboxylase (EC 4.1.1.43, 4.1.1.74), encoded by B745_RS0115590.
Subsystem: Transport, extracellular

- Water + Phosphonoacetaldehyde → Acetaldehyde + hydrogenphosphate in the cytosol. phosphonoacetaldehyde hydrolase (EC 3.11.1.1), encoded by B745_RS0108530.
Subsystem: Aminophosphonate metabolism

- Water + Diphosphate → proton + 2 hydrogenphosphate in the cytosol. Inorganic Diphosphatase (EC 3.6.1.1), encoded by B745_RS0105075.
Subsystem: Oxidative phosphorylation

- D-Glucose 6-phosphate + UDPglucose → proton + alpha,alpha-Trehalose 6-phosphate + UDP in the cytosol. alpha,alpha-trehalose-phosphate synthase (UDP-forming) (EC 2.4.1.15), encoded by B745_RS0112215.
- Water + alpha,alpha-Trehalose 6-phosphate → hydrogenphosphate + Trehalose in the cytosol. trehalose-phosphatase (EC 3.1.3.12), encoded by B745_RS0112220.
Subsystem: Starch and sucrose metabolism